Pyrimidine catabolism in Fusobacterium necrophorum subsp funduliforme 1 1 36S
Subsystem of AGORA2 Fusobacterium necrophorum subsp funduliforme 1 1 36S, a genome-scale metabolic model of Fusobacterium necrophorum subsp funduliforme 1 1 36S, version 2.01. It holds 6 reactions and 6 genes.

1. Cytidine Deaminase (CYTD), EC 3.5.4.5
   Cytidine + H2O + H+ -> Ammonium + Uridine  (cytosol)
   Genes: Fusobacterium_necrophorum_subsp_funduliforme_1_1_36S__.RAST.CDS.341

2. Pyrimidine-Nucleoside Phosphorylase (Uracil) (PYNP2r), EC 2.4.2.2, 2.4.2.3
   phosphate + Uridine <-> alpha-D-Ribose 1-phosphate + uracil  (cytosol)
   Genes: Fusobacterium_necrophorum_subsp_funduliforme_1_1_36S__.RAST.CDS.340

3. DCMP Deaminase (DCMPDA), EC 3.5.4.12
   dCMP + H2O + H+ <-> dUMP + Ammonium  (cytosol)
   Genes: Fusobacterium_necrophorum_subsp_funduliforme_1_1_36S__.RAST.CDS.249

4. Deoxycytidine Deaminase (DCYTD), EC 3.5.4.5
   Deoxycytidine + H2O + H+ -> Deoxyuridine + Ammonium  (cytosol)
   Genes: Fusobacterium_necrophorum_subsp_funduliforme_1_1_36S__.RAST.CDS.341

5. DUTP Diphosphatase (DUTPDP), EC 3.6.1.-, 3.6.1.23, 3.6.1.9
   dUTP + H2O -> dUMP + H+ + Diphosphate  (cytosol)
   Genes: Fusobacterium_necrophorum_subsp_funduliforme_1_1_36S__.RAST.CDS.451 or Fusobacterium_necrophorum_subsp_funduliforme_1_1_36S__.RAST.CDS.1409

6. P1,P4-Bis(5-nucleosyl)-tetraphosphate nucleotidohydrolase (UP4GH), EC 3.6.1.17
   H2O + P1,P4-Bis(5-uridyl) tetraphosphate; UppppU <-> 2 H+ + UMP + UTP  (cytosol)
   Genes: Fusobacterium_necrophorum_subsp_funduliforme_1_1_36S__.RAST.CDS.1100

Genes: Fusobacterium_necrophorum_subsp_funduliforme_1_1_36S__.RAST.CDS.341, Fusobacterium_necrophorum_subsp_funduliforme_1_1_36S__.RAST.CDS.249, Fusobacterium_necrophorum_subsp_funduliforme_1_1_36S__.RAST.CDS.451, Fusobacterium_necrophorum_subsp_funduliforme_1_1_36S__.RAST.CDS.1409, Fusobacterium_necrophorum_subsp_funduliforme_1_1_36S__.RAST.CDS.340, Fusobacterium_necrophorum_subsp_funduliforme_1_1_36S__.RAST.CDS.1100